Xylene degradation in Provencibacterium massiliense
Subsystem of 1841868.3 (emmamglass/ProbioticsAndWomensHealth), a genome-scale metabolic model of Provencibacterium massiliense. It holds 4 reactions and 1 gene.
The model file names no subsystems; reactions are grouped by the subsystem or pathway that their identifiers have in BiGG, VMH, KEGG or MetaCyc, so a group may be only a fragment of its pathway.
The model names genes by KEGG entries, such as rsc:RCFBP_11860. These are probably homologs, not this organism's own genes.

1. rxn03603 (rxn03603_c), EC 1.14.12.-
   Toluate + NADPH + O2 + H+ => 4-Methylcyclohexa-3,5-diene-1,2-cis-diol-1-carboxylic acid + NADP  (cytosol)
   Genes: rsc:RCFBP_11860

2. rxn03728 (rxn03728_c), EC 1.14.12.-
   o-Toluate + NADH + O2 + H+ => 1,2-Dihydroxy-6-methylcyclohexa-3,5-dienecarboxylate + NAD  (cytosol)
   Genes: rsc:RCFBP_11860

3. benzoate 1,2-dioxygenase (rxn03602_c), EC 1.14.12.-
   NADH + O2 + H+ + Toluate => 4-Methylcyclohexa-3,5-diene-1,2-cis-diol-1-carboxylic acid + NAD  (cytosol)
   Genes: rsc:RCFBP_11860

4. benzoate 1,2-dioxygenase (rxn03936_c), EC 1.14.12.-
   m-toluate + NADH + O2 + H+ => 1,2-Dihydroxy-3-methylcyclohexa-3,5-dienecarboxylate + NAD  (cytosol)
   Genes: rsc:RCFBP_11860